# Cardiolipin Biosynthesis CL(a-13:0/a-15:0/a-13:0/a-17:0)[rac] (SMP0411751)

Organism: Mus musculus
Category: Metabolite Pathway / Metabolic

## Reactions among these elements
1. Dihydroxyacetone phosphate + NADH => Glycerol 3-phosphate + NAD; catalyst: Glycerol-3-phosphate dehydrogenase [NAD(+)], cytoplasmic (Gpd1)
2. Anteisotridecanoyl-CoA + Glycerol 3-phosphate => Coenzyme A + LysoPA(a-13:0/0:0); catalyst: Glycerol-3-phosphate acyltransferase
3. LysoPA(a-13:0/0:0) + Anteisopentadecanoyl-CoA => PA(a-13:0/a-15:0) + Coenzyme A; catalyst: 1-Acyl-sn-glycerol-3-phosphate acyltransferase epsilon
4. Cytidine triphosphate + PA(a-13:0/a-15:0) => Pyrophosphate + CDP-DG(a-13:0/a-15:0); catalyst: Phosphatidate cytidylyltransferase 2
5. CDP-DG(a-13:0/a-15:0) + Glycerol 3-phosphate => PGP(a-13:0/a-15:0) + Cytidine monophosphate; catalyst: CDP-diacylglycerol--glycerol-3-phosphate 3-phosphatidyltransferase, mitochondrial

## Proteins
Glycerol-3-phosphate dehydrogenase [NAD(+)], cytoplasmic (Gpd1, P13707); Glycerol-3-phosphate dehydrogenase [NAD(+)], cytoplasmic (Gpd1, Q5DTS5); 1-Acyl-sn-glycerol-3-phosphate acyltransferase epsilon (Agpat5, Q9D1E8); 1-acyl-sn-glycerol-3-phosphate acyltransferase epsilon (Agpat5, Q8CGN6); Phosphatidate cytidylyltransferase 2 (Cds2, Q99L43); Phosphatidate cytidylyltransferase 2 (Cds2, Q6NSU1); CDP-diacylglycerol--glycerol-3-phosphate 3-phosphatidyltransferase, mitochondrial (Pgs1, Q8BHF7); CDP-diacylglycerol--glycerol-3-phosphate 3-phosphatidyltransferase, mitochondrial (Pgs1, Q8R4R7); Phosphatidylglycerophosphatase and protein-tyrosine phosphatase 1 (Ptpmt1, Q66GT5); Phosphatidylglycerophosphatase and protein-tyrosine phosphatase 1 (Ptpmt1, Q9D622); Glycerol-3-phosphate acyltransferase; Cardiolipin synthase

## Genes in the diagram
Gpam, Crls1

## Metabolites
Anteisopentadecanoyl-CoA; Anteisotridecanoyl-CoA; CDP-DG(a-13:0/a-15:0); CDP-DG(a-13:0/a-17:0); Coenzyme A; Cytidine monophosphate; Cytidine triphosphate; Dihydroxyacetone phosphate; Glycerol 3-phosphate; Hydrogen Ion; LysoPA(a-13:0/0:0); NAD; NADH; PA(a-13:0/a-15:0); PG(16:0/16:0); PGP(a-13:0/a-15:0); Phosphate; Pyrophosphate; Water

## Summary
Cardiolipin (CL) is an important component of the inner mitochondrial membrane where it constitutes about 20% of the total lipid composition. It is essential for the optimal function of numerous enzymes that are involved in mitochondrial energy metabolism (Wikipedia). Cardiolipin biosynthesis occurs mainly in the mitochondria, but there also exists an alternative synthesis route for CDP-diacylglycerol that takes place in the endoplasmic reticulum. This second route may supplement this pathway. All membrane-localized enzymes are coloured dark green in the image. First, dihydroxyacetone phosphate (or glycerone phosphate) from glycolysis is used by the cytosolic enzyme glycerol-3-phosphate dehydrogenase [NAD(+)] to synthesize sn-glycerol 3-phosphate. Second, the mitochondrial outer membrane enzyme glycerol-3-phosphate acyltransferase esterifies an acyl-group to the sn-1 position of sn-glycerol 3-phosphate to form 1-acyl-sn-glycerol 3-phosphate (lysophosphatidic acid or LPA). Third, the enzyme 1-acyl-sn-glycerol-3-phosphate acyltransferase converts LPA into phosphatidic acid (PA or 1,2-diacyl-sn-glycerol 3-phosphate) by esterifying an acyl-group to the sn-2 position of the glycerol backbone. PA is then transferred to the inner mitochondrial membrane to continue cardiolipin synthesis. Fourth, magnesium-dependent phosphatidate cytidylyltransferase catalyzes the conversion of PA into CDP-diacylglycerol. Fifth, CDP-diacylglycerol--glycerol-3-phosphate 3-phosphatidyltransferase synthesizes phosphatidylglycerophosphate (PGP). Sixth, phosphatidylglycerophosphatase and protein-tyrosine phosphatase dephosphorylates PGP to form phosphatidylglycerol (PG). Last, cardiolipin synthase catalyzes the synthesis of cardiolipin by transferring a phosphatidyl group from a second CDP-diacylglycerol to PG. It requires a divalent metal cation cofactor.

## References
PMID 3027100, PMID 3755721, PMID 3015943, PMID 1721057, PMID 16682971, PMID 16141072